Pantothenate and CoA biosynthesis in an organism or community that the file does not name
Subsystem of FSW8-bin-2 (celawson87/reverseEcology), a genome-scale metabolic model of an organism or community that the file does not name. It holds 11 reactions and 9 genes.
The model file names no subsystems; reactions are grouped by the subsystem or pathway that their identifiers have in BiGG, VMH, KEGG or MetaCyc, so a group may be only a fragment of its pathway.

1. CoA:apo-[acyl-carrier-protein] pantetheinephosphotransferase, EC 2.7.8.-, 2.7.8.7
   CoA + apo-ACP ⇌ Adenosine 3-5-bisphosphate + H+ + ACP  (cytosol)
   Genes: FSW8-bin-2_CDS_2523

2. ATP:pantothenate 4'-phosphotransferase, EC 2.7.1.33
   ATP + PAN ⇌ ADP + H+ + 4-phosphopantothenate  (cytosol)
   Genes: FSW8-bin-2_CDS_1744

3. 4 Phosphopantothenate L cysteine ligase, EC 6.3.2.5
   CTP + L-Cysteine + 4-phosphopantothenate → PPi + CMP + 2 H+ + (R)-4'-Phosphopantothenoyl-L-cysteine  (cytosol)
   Genes: FSW8-bin-2_CDS_2288

4. N-[(R)-4'-Phosphopantothenoyl]-L-cysteine carboxy-lyase, EC 4.1.1.36
   H+ + (R)-4'-Phosphopantothenoyl-L-cysteine → CO2 + Phosphopantetheine  (cytosol)
   Genes: FSW8-bin-2_CDS_2288 and FSW8-bin-2_CDS_2288

5. ATP:pantetheine-4'-phosphate adenylyltransferase, EC 2.7.7.3
   ATP + Phosphopantetheine ⇌ PPi + Dephospho-CoA  (cytosol)
   Genes: FSW8-bin-2_CDS_2419

6. ATP:dephospho-CoA 3'-phosphotransferase, EC 2.7.1.24
   ATP + Dephospho-CoA → ADP + CoA + H+  (cytosol)
   Genes: FSW8-bin-2_CDS_1560

7. 4 Phosphopantothenate L cysteine ligase, EC 6.3.2.5, 6.3.2.51
   ATP + L-Cysteine + 4-phosphopantothenate → PPi + AMP + 2 H+ + (R)-4'-Phosphopantothenoyl-L-cysteine  (cytosol)
   Genes: FSW8-bin-2_CDS_2288

8. Pantoate NADP 2 oxidoreductase, EC 1.1.1.169
   NADP + Pantoate ⇌ NADPH + H+ + 2-Dehydropantoate  (cytosol)
   Genes: FSW8-bin-2_CDS_1950

9. 5 10 Methylenetetrahydrofolate 3 methyl 2 oxobutanoate hydroxymethyltransferase, EC 2.1.2.11
   H2O + 3-Methyl-2-oxobutanoate + 5-10-Methylenetetrahydrofolate ⇌ Tetrahydrofolate + 2-Dehydropantoate  (cytosol)
   Genes: FSW8-bin-2_CDS_1653 or FSW8-bin-2_CDS_2501

10. 2,3-Dihydroxy-3-methylbutanoate:NADP+ oxidoreductase (isomerizing), EC 1.1.1.86
   NADPH + H+ + ALCTT ⇌ NADP + 2,3-Dihydroxy-isovalerate  (cytosol)
   Genes: FSW8-bin-2_CDS_1950 or FSW8-bin-2_CDS_1950

11. 2,3-Dihydroxy-3-methylbutanoate hydro-lyase, EC 4.2.1.9
   2,3-Dihydroxy-isovalerate → H2O + 3-Methyl-2-oxobutanoate  (cytosol)
   Genes: FSW8-bin-2_CDS_1947